conversion of succinate to propanoate in an organism or community that the file does not name
Subsystem of ecoli (jotech/gapseq), a genome-scale metabolic model of an organism or community that the file does not name. It holds 4 reactions and 5 genes.

- L-methylmalonyl-CoA <=> Succinyl-CoA in the cytosol. (R)-Methylmalonyl-CoA CoA-carbonylmutase (EC 5.4.99.2), encoded by NP_417392.1. KEGG R00833; MetaNetX MNXR101661.
- Succinate + Propionyl-CoA <=> Succinyl-CoA + Propionate in the cytosol. Propanoyl-CoA: succinate CoA-transferase (EC 2.8.3.27), encoded by NP_417395.1. MetaNetX MNXR123152.
- Methylmalonyl-CoA => CO2 + Propionyl-CoA in the cytosol. Methylmalonyl-CoA carboxy-lyase (EC 4.1.1.9), encoded by NP_415613.1 or NP_416319.1 or NP_417394.4. KEGG R05373; MetaNetX MNXR109524.
- H+ + L-methylmalonyl-CoA => CO2 + Propionyl-CoA in the cytosol. methylmalonyl-CoA carboxy-lyase (EC 4.1.1.9), encoded by NP_415613.1 or NP_416319.1 or NP_417394.4.

Genes: NP_417392.1, NP_415613.1, NP_416319.1, NP_417394.4, NP_417395.1